iCce806 (desmondlun/MOST): Glycolysis/Gluconeogenesis
Organism: an organism or community that the file does not name
18 reactions and 37 genes.

- Ethanol + NAD+ <-> Acetaldehyde + H+ + Nicotinamide adenine dinucleotide reduced in the cytosol. alcohol dehydrogenase ethanol NAD (EC 1.1.1.1), encoded by (cce_0002) or (cce_4888) or (cce_1588).
- Acetaldehyde + H2O + NAD+ -> Acetate + 2 H+ + Nicotinamide adenine dinucleotide reduced in the cytosol. aldehyde dehydrogenase acetaldehyde NAD (EC 1.2.1.3), encoded by cce_3229.
- ATP + D Glucose -> ADP + D Glucose 6 phosphate + H+ in the cytosol. hexokinase D glucose ATP (EC 2.7.1.2), encoded by cce_0595.
- D Glucose 6 phosphate <-> D Fructose 6 phosphate in the cytosol. glucose 6 phosphate isomerase (EC 5.3.1.9), encoded by (cce_5178) or (cce_0666).
- D Fructose 6 phosphate + Phosphate -> Acetyl phosphate + D Erythrose 4 phosphate + H2O in the cytosol. fructose 6 phosphate phosphoketolase (EC 4.1.2.22), encoded by (cce_5184) or (cce_2225) or (cce_3607).
- ATP + D Fructose 6 phosphate -> ADP + D Fructose 1 6 bisphosphate + H+ in the cytosol. phosphofructokinase (EC 2.7.1.11), encoded by (cce_3253) or (cce_0669).
- D Fructose 1 6 bisphosphate <-> Dihydroxyacetone phosphate + Glyceraldehyde 3 phosphate in the cytosol. fructose bisphosphate aldolase (EC 4.1.2.13), encoded by (cce_1357) or (cce_4254).
- Dihydroxyacetone phosphate <-> Glyceraldehyde 3 phosphate in the cytosol. triose phosphate isomerase (EC 5.3.1.1), encoded by cce_4304.
- Glyceraldehyde 3 phosphate + NAD+ + Phosphate <-> 3 Phospho D glyceroyl phosphate + H+ + Nicotinamide adenine dinucleotide reduced in the cytosol. glyceraldehyde 3 phosphate dehydrogenase NAD (EC 1.2.1.12), encoded by (cce_2132) or (cce_3612).
- 3 Phospho D glyceroyl phosphate + H+ + Nicotinamide adenine dinucleotide phosphate reduced -> Glyceraldehyde 3 phosphate + NADP+ + Phosphate in the cytosol. glyceraldehyde 3 phosphate dehydrogenase NADP phosphorylating (EC 1.2.1.13), encoded by (fig_43989_3_peg_2190) or (fig_43989_3_peg_2191).
- 3 Phospho D glyceroyl phosphate + ADP <-> 3 Phospho D glycerate + ATP in the cytosol. phosphoglycerate_kinase (EC 2.7.2.3), encoded by cce_4219.
- 3 Phospho D glycerate <-> D Glycerate 2 phosphate in the cytosol. phosphoglycerate_mutase (EC 5.4.2.1), encoded by (cce_1542) or (cce_1789) or (cce_5176) or (cce_2454).
- D Glycerate 2 phosphate <-> H2O + Phosphoenolpyruvate in the cytosol. enolase (EC 4.2.1.11), encoded by (cce_2156) or (cce_5179).
- ADP + H+ + Phosphoenolpyruvate -> ATP + Pyruvate in the cytosol. pyruvate_kinase (EC 2.7.1.40), encoded by (cce_5177) or (cce_3420) or (cce_1604) or (cce_0701).
- CoA + 2 ferredoxin oxidixed form 2Fe 2S type + Pyruvate -> Acetyl CoA + CO2 + 2 ferredoxin reduced form 2Fe 2S type + H+ in the cytosol. pyruvate_synthase (EC 1.2.7.1), encoded by cce_0953.
- ATP + H2O + Pyruvate -> AMP + 2 H+ + Phosphoenolpyruvate + Phosphate in the cytosol. phosphoenolpyruvate_synthase (EC 2.7.9.2), encoded by (cce_4692) or (cce_2775) or (cce_1632).
- D Fructose 1 6 bisphosphate + H2O -> D Fructose 6 phosphate + Phosphate in the cytosol. fructose_bisphosphatase (EC 3.1.3.11), encoded by (cce_4758) or (cce_3974).
- D Glucose 1 phosphate <-> D Glucose 6 phosphate in the cytosol. phosphoglucomutase (EC 5.4.2.2), encoded by cce_0606.